One subsystem of AGORA2 Staphylococcus aureus M1007, a genome-scale metabolic model of Staphylococcus aureus M1007, version 2.01: 161 reactions and 23 genes (part 1 of 2).

1. 14-methyl-hexa-decanoyl-ACP[acyl-carrier-protein] transferase, EC 2.3.1.180
   14-methyl-hexa-decanoyl-ACP + Coenzyme A ⇌ acyl carrier protein + fa12coa,Anteiso-C17:0 CoA Anteisoheptadecanoyl-CoA  (cytosol)
   Genes: U51_RS12805

2. 2-methylbutanoyl-CoA[acyl-carrier-protein] transferase, EC 2.3.1.180
   2-methylbutanoyl-CoA(4-) + acyl carrier protein ⇌ 2-methylbutanoyl-ACP,2-methylbutyryl-ACP + Coenzyme A  (cytosol)
   Genes: U51_RS12805

3. 12-methyl-tetra-decanoyl-ACP[acyl-carrier-protein] transferase, EC 2.3.1.180
   12-methyl-tetra-decanoyl-ACP + Coenzyme A ⇌ acyl carrier protein + fa4coa,Anteiso-C15:0 CoA Anteisopentadecanoyl-CoA  (cytosol)
   Genes: U51_RS12805

4. 2-methylpropionyl-CoA[acyl-carrier-protein] transferase, EC 2.3.1.180
   acyl carrier protein + isobutyryl-CoA(4-) ⇌ 2-methylpropionyl-ACP,isobutyryl-ACP + Coenzyme A  (cytosol)
   Genes: U51_RS12805

5. 14-methyl-pentadecanoyl-ACP[acyl-carrier-protein] transferase, EC 2.3.1.180
   14-methyl-pentadecanoyl-ACP + Coenzyme A ⇌ acyl carrier protein + fa6coa,Iso-C16:0 CoA Isohexadecanoyl-CoA  (cytosol)
   Genes: U51_RS12805

6. 15-methyl-hexa-decanoyl-ACP[acyl-carrier-protein] transferase, EC 2.3.1.180
   15-methyl-hexa-decanoyl-ACP + Coenzyme A ⇌ acyl carrier protein + fa11coa, Iso-C17:0 CoA Isoheptadecanoyl-CoA  (cytosol)
   Genes: U51_RS12805

7. 13-methyl-tetra-decanoyl-ACP[acyl-carrier-protein] transferase, EC 2.3.1.180
   13-methyl-tetra-decanoyl-ACP + Coenzyme A ⇌ acyl carrier protein + fa3coa,Iso-C15:0 CoA Isopentadecanoyl-CoA  (cytosol)
   Genes: U51_RS12805

8. 12-methyl-tridecanoyl-ACP[acyl-carrier-protein] transferase, EC 2.3.1.180
   12-methyl-tridecanoyl-ACP + Coenzyme A ⇌ acyl carrier protein + fa1coa,Iso-C14:0 CoA Isotetradecanoyl-CoA  (cytosol)
   Genes: U51_RS12805

9. 3-methylbutanoyl-CoA[acyl-carrier-protein] transferase, EC 2.3.1.180
   acyl carrier protein + Isovaleryl-CoA ⇌ 3-methylbutanoyl-ACP,isovaleryl-ACP + Coenzyme A  (cytosol)
   Genes: U51_RS12805

10. hexadecanoyl-ACP[acyl-carrier-protein] transferase, EC 2.3.1.180
   Coenzyme A + Palmitoyl-ACP (n-C16:0ACP) ⇌ acyl carrier protein + Palmitoyl-CoA (n-C16:0CoA)  (cytosol)
   Genes: U51_RS12805

11. stearyl-ACP[acyl-carrier-protein] transferase, EC 2.3.1.180
   Coenzyme A + Octadecanoyl-ACP (n-C18:0ACP) ⇌ acyl carrier protein + Stearoyl-CoA (n-C18:0CoA)  (cytosol)
   Genes: U51_RS12805

12. tetradecanoyl-ACP[acyl-carrier-protein] transferase, EC 2.3.1.180
   Coenzyme A + Myristoyl-ACP (n-C14:0ACP) ⇌ acyl carrier protein + Tetradecanoyl-CoA (n-C14:0CoA)  (cytosol)
   Genes: U51_RS12805

13. myristoyl-1-acylglycerol-3-phosphate O-acyltransferase, EC 2.3.1.51
   1-tetradecanoyl-sn-glycerol 3-phosphate + Tetradecanoyl-CoA (n-C14:0CoA) → Coenzyme A + 1,2-ditetradecanoyl-sn-glycerol 3-phosphate  (cytosol)
   Genes: U51_RS15875

14. CDP-diacylglycerol synthetase (n-C14:0), EC 2.7.7.41
   CTP + proton + 1,2-ditetradecanoyl-sn-glycerol 3-phosphate → CDP-1,2-ditetradecanoylglycerol + Diphosphate  (cytosol)
   Genes: U51_RS12990

15. Phosphatidylglycerol synthase (n-C14:0), EC 2.7.8.5
   CDP-1,2-ditetradecanoylglycerol + Glycerol 3-phosphate → CMP + proton + Phosphatidylglycerophosphate (ditetradecanoyl, n-C14:0)  (cytosol)
   Genes: U51_RS13100

16. stearoyl-1-acylglycerol-3-phosphate O-acyltransferase, EC 2.3.1.51
   1-octadecanoyl-sn-glycerol 3-phosphate + Stearoyl-CoA (n-C18:0CoA) → Coenzyme A + 1,2-dioctadecanoyl-sn-glycerol 3-phosphate  (cytosol)
   Genes: U51_RS15875

17. CDP-diacylglycerol synthetase (n-C18:0), EC 2.7.7.41
   CTP + proton + 1,2-dioctadecanoyl-sn-glycerol 3-phosphate → CDP-1,2-dioctadecanoylglycerol + Diphosphate  (cytosol)
   Genes: U51_RS12990

18. Phosphatidylglycerol synthase (n-C18:0), EC 2.7.8.5
   CDP-1,2-dioctadecanoylglycerol + Glycerol 3-phosphate → CMP + proton + Phosphatidylglycerophosphate (dioctadecanoyl, n-C18:0)  (cytosol)
   Genes: U51_RS13100

19. phosphatidylglycerol phosphate phosphatase (n-C18:0), EC 3.1.3.27
   Water + Phosphatidylglycerophosphate (dioctadecanoyl, n-C18:0) → Phosphatidylglycerol (dioctadecanoyl, n-C18:0) + hydrogenphosphate  (cytosol)

20. stearoyl-cardiolipin synthase, EC 2.7.8.-
   2 Phosphatidylglycerol (dioctadecanoyl, n-C18:0) ⇌ cardiolipin (tetraoctadecanoyl, n-C18:0) + Glycerol  (cytosol)
   Genes: U51_RS13415 or U51_RS18025

21. myristoyl-cardiolipin synthase, EC 2.7.8.-
   2 Phosphatidylglycerol (ditetradecanoyl, n-C14:0) ⇌ cardiolipin (tetratetradecanoyl, n-C14:0) + Glycerol  (cytosol)
   Genes: U51_RS13415 or U51_RS18025

22. palmitoyl-cardiolipin synthase, EC 2.7.8.-
   2 Phosphatidylglycerol (dihexadecanoyl, n-C16:0) ⇌ cardiolipin (tetrahexadecanoyl, n-C16:0) + Glycerol  (cytosol)
   Genes: U51_RS18025 or U51_RS13415

23. anteisopentadecanoyl-cardiolipin synthase, EC 2.7.8.-
   2 Phosphatidylglycerol (12-methyl-tetradecanoyl, anteiso-C15) ⇌ cardiolipin (12-methyl-tetradecanoyl, anteiso-C15) + Glycerol  (cytosol)
   Genes: U51_RS18025 or U51_RS13415

24. anteisoheptadecanoyl-cardiolipin synthase, EC 2.7.8.-
   2 Phosphatidylglycerol (14-methyl-hexadecanoyl, anteiso-C17) ⇌ cardiolipin (14-methyl-hexadecanoyl, anteiso-C17) + Glycerol  (cytosol)
   Genes: U51_RS13415 or U51_RS18025

25. isotetradecanoyl-cardiolipin synthase, EC 2.7.8.-
   2 Phosphatidylglycerol (12-methyltridecanoyl, iso-C14) ⇌ cardiolipin (12-methyl-tridecanoyl, iso-C14) + Glycerol  (cytosol)
   Genes: U51_RS18025 or U51_RS13415

26. isopentadecanoyl-cardiolipin synthase, EC 2.7.8.-
   2 Phosphatidylglycerol (13-methyltetradecanoyl, iso-C15) ⇌ cardiolipin (13-methyl-tetradecanoyl, iso-C15) + Glycerol  (cytosol)
   Genes: U51_RS13415 or U51_RS18025

27. isohexadecanoyl-cardiolipin synthase, EC 2.7.8.-
   2 Phosphatidylglycerol (14-methylpentadecanoyl, iso-C16) ⇌ cardiolipin (14-methyl-pentadecanoyl, iso-C16) + Glycerol  (cytosol)
   Genes: U51_RS18025 or U51_RS13415

28. isoheptadecanoyl-cardiolipin synthase, EC 2.7.8.-
   2 Phosphatidylglycerol (15-methyl-hexadecanoyl, iso-C17) ⇌ cardiolipin (15-methyl-hexadecanoyl, iso-C17) + Glycerol  (cytosol)
   Genes: U51_RS13415 or U51_RS18025

29. Glycerol Kinase, EC 2.7.1.30
   ATP + Glycerol → ADP + Glycerol 3-phosphate + proton  (cytosol)
   Genes: U51_RS13180

30. glycerol-3-phosphate acyltransferase (C12:0), EC 2.3.1.15
   Dodecanoyl-ACP (n-C12:0ACP) + Glycerol 3-phosphate → 1-acyl-sn-glycerol 3-phosphate(2-) + acyl carrier protein  (cytosol)
   Genes: U51_RS13600 and U51_RS12800

31. 1-tetradecanoyl-sn-glycerol 3-phosphate O-acyltransferase (n-C12:0), EC 2.3.1.51
   1-acyl-sn-glycerol 3-phosphate(2-) + Dodecanoyl-ACP (n-C12:0ACP) → acyl carrier protein + 1,2-didodecanoyl-sn-glycerol 3-phosphate  (cytosol)
   Genes: U51_RS15875

32. CDP-diacylglycerol synthetase (n-C12:0), EC 2.7.7.41
   CTP + proton + 1,2-didodecanoyl-sn-glycerol 3-phosphate → CDP-1,2-didodecanoylglycerol + Diphosphate  (cytosol)
   Genes: U51_RS12990

33. Phosphatidylglycerol synthase (n-C12:0), EC 2.7.8.5
   CDP-1,2-didodecanoylglycerol + Glycerol 3-phosphate → CMP + proton + Phosphatidylglycerophosphate (didodecanoyl, n-C12:0)  (cytosol)
   Genes: U51_RS13100

34. Lysophospholipase L1 (2-acylglycerophosphotidate, n-C12:0), EC 3.1.1.5
   1-acyl-sn-glycerol 3-phosphate(2-) + Water → laurate + Glycerol 3-phosphate + proton  (cytosol)
   Genes: U51_RS16090 or U51_RS13190

35. glycerol-3-phosphate acyltransferase (C14:0), EC 2.3.1.15
   Glycerol 3-phosphate + Myristoyl-ACP (n-C14:0ACP) → 1-tetradecanoyl-sn-glycerol 3-phosphate + acyl carrier protein  (cytosol)
   Genes: U51_RS12800 and U51_RS13600

36. 1-tetradecanoyl-sn-glycerol 3-phosphate O-acyltransferase (n-C14:0), EC 2.3.1.51
   1-tetradecanoyl-sn-glycerol 3-phosphate + Myristoyl-ACP (n-C14:0ACP) → acyl carrier protein + 1,2-ditetradecanoyl-sn-glycerol 3-phosphate  (cytosol)
   Genes: U51_RS15875

37. Lysophospholipase L1 (2-acylglycerophosphotidate, n-C14:0), EC 3.1.1.5
   1-tetradecanoyl-sn-glycerol 3-phosphate + Water → Glycerol 3-phosphate + proton + tetradecanoate (n-C14:0)  (cytosol)
   Genes: U51_RS13190 or U51_RS16090

38. glycerol-3-phosphate acyltransferase (C14:1), EC 2.3.1.15
   Glycerol 3-phosphate + cis-tetradec-7-enoyl-[acyl-carrier protein] (n-C14:1) → 1-tetradec-7-enoyl-sn-glycerol 3-phosphate + acyl carrier protein  (cytosol)
   Genes: U51_RS13600 and U51_RS12800

39. 1-tetradec-7-enoyl-sn-glycerol 3-phosphate O-acyltransferase (n-C14:1), EC 2.3.1.51
   1-tetradec-7-enoyl-sn-glycerol 3-phosphate + cis-tetradec-7-enoyl-[acyl-carrier protein] (n-C14:1) → acyl carrier protein + 1,2-ditetradec-7-enoyl-sn-glycerol 3-phosphate  (cytosol)
   Genes: U51_RS15875

40. CDP-diacylglycerol synthetase (n-C14:1), EC 2.7.7.41
   CTP + proton + 1,2-ditetradec-7-enoyl-sn-glycerol 3-phosphate → CDP-1,2-ditetradec-7-enoylglycerol + Diphosphate  (cytosol)
   Genes: U51_RS12990

41. Phosphatidylglycerol synthase (n-C14:1), EC 2.7.8.5
   CDP-1,2-ditetradec-7-enoylglycerol + Glycerol 3-phosphate → CMP + proton + Phosphatidylglycerophosphate (ditetradec-7-enoyl, n-C14:1)  (cytosol)
   Genes: U51_RS13100

42. Lysophospholipase L1 (2-acylglycerophosphotidate, n-C14:1), EC 3.1.1.5
   1-tetradec-7-enoyl-sn-glycerol 3-phosphate + Water → Glycerol 3-phosphate + proton + tetradecenoate (n-C14:1)  (cytosol)
   Genes: U51_RS13190 or U51_RS16090

43. glycerol-3-phosphate acyltransferase (C16:0), EC 2.3.1.15
   Glycerol 3-phosphate + Palmitoyl-ACP (n-C16:0ACP) → 1-hexadecanoyl-sn-glycerol 3-phosphate + acyl carrier protein  (cytosol)
   Genes: U51_RS12800 and U51_RS13600

44. palmitoyl-1-acylglycerol-3-phosphate O-acyltransferase, EC 2.3.1.51
   1-hexadecanoyl-sn-glycerol 3-phosphate + Palmitoyl-CoA (n-C16:0CoA) → Coenzyme A + 1,2-dihexadecanoyl-sn-glycerol 3-phosphate  (cytosol)
   Genes: U51_RS15875

45. CDP-diacylglycerol synthetase (n-C16:0), EC 2.7.7.41
   CTP + proton + 1,2-dihexadecanoyl-sn-glycerol 3-phosphate → CDP-1,2-dihexadecanoylglycerol + Diphosphate  (cytosol)
   Genes: U51_RS12990

46. Phosphatidylglycerol synthase (n-C16:0), EC 2.7.8.5
   CDP-1,2-dihexadecanoylglycerol + Glycerol 3-phosphate → CMP + proton + Phosphatidylglycerophosphate (dihexadecanoyl, n-C16:0)  (cytosol)
   Genes: U51_RS13100

47. 1-hexadecanoyl-sn-glycerol 3-phosphate O-acyltransferase (n-C16:0), EC 2.3.1.51
   1-hexadecanoyl-sn-glycerol 3-phosphate + Palmitoyl-ACP (n-C16:0ACP) → acyl carrier protein + 1,2-dihexadecanoyl-sn-glycerol 3-phosphate  (cytosol)
   Genes: U51_RS15875

48. Lysophospholipase L1 (2-acylglycerophosphotidate, n-C16:0), EC 3.1.1.5
   1-hexadecanoyl-sn-glycerol 3-phosphate + Water → Glycerol 3-phosphate + proton + Hexadecanoate (n-C16:0)  (cytosol)
   Genes: U51_RS16090 or U51_RS13190

49. glycerol-3-phosphate acyltransferase (C16:1), EC 2.3.1.15
   Glycerol 3-phosphate + cis-hexadec-9-enoyl-[acyl-carrier protein] (n-C16:1) → 1-hexadec-9-enoyl-sn-glycerol 3-phosphate + acyl carrier protein  (cytosol)
   Genes: U51_RS13600 and U51_RS12800

50. 1-hexadec-7-enoyl-sn-glycerol 3-phosphate O-acyltransferase (n-C16:1), EC 2.3.1.51
   1-hexadec-9-enoyl-sn-glycerol 3-phosphate + cis-hexadec-9-enoyl-[acyl-carrier protein] (n-C16:1) → acyl carrier protein + 1,2-dihexadec-9-enoyl-sn-glycerol 3-phosphate  (cytosol)
   Genes: U51_RS15875

51. CDP-diacylglycerol synthetase (n-C16:1), EC 2.7.7.41
   CTP + proton + 1,2-dihexadec-9-enoyl-sn-glycerol 3-phosphate → CDP-1,2-dihexadec-9-enoylglycerol + Diphosphate  (cytosol)
   Genes: U51_RS12990

52. Phosphatidylglycerol synthase (n-C16:1), EC 2.7.8.5
   CDP-1,2-dihexadec-9-enoylglycerol + Glycerol 3-phosphate → CMP + proton + Phosphatidylglycerophosphate (dihexadec-9-enoyl, n-C16:1)  (cytosol)
   Genes: U51_RS13100

53. Lysophospholipase L1 (2-acylglycerophosphotidate, n-C16:1), EC 3.1.1.5
   1-hexadec-9-enoyl-sn-glycerol 3-phosphate + Water → Glycerol 3-phosphate + proton + Hexadecenoate (n-C16:1)  (cytosol)
   Genes: U51_RS16090 or U51_RS13190

54. glycerol-3-phosphate acyltransferase (C18:0), EC 2.3.1.15
   Glycerol 3-phosphate + Octadecanoyl-ACP (n-C18:0ACP) → 1-octadecanoyl-sn-glycerol 3-phosphate + acyl carrier protein  (cytosol)
   Genes: U51_RS12800 and U51_RS13600

55. 1-octadecanoyl-sn-glycerol 3-phosphate O-acyltransferase (n-C18:0), EC 2.3.1.51
   1-octadecanoyl-sn-glycerol 3-phosphate + Octadecanoyl-ACP (n-C18:0ACP) → acyl carrier protein + 1,2-dioctadecanoyl-sn-glycerol 3-phosphate  (cytosol)
   Genes: U51_RS15875

56. Phosphatidate phosphatase (n-C18:0), EC 3.1.3.4
   Water + 1,2-dioctadecanoyl-sn-glycerol 3-phosphate → 1,2-Diacyl-sn-glycerol (dioctadecanoyl, n-C18:0) + hydrogenphosphate  (cytosol)

57. diacylglycerol kinase (n-C18:0), EC 2.7.1.107
   1,2-Diacyl-sn-glycerol (dioctadecanoyl, n-C18:0) + ATP → ADP + proton + 1,2-dioctadecanoyl-sn-glycerol 3-phosphate  (cytosol)
   Genes: U51_RS15080

58. Lysophospholipase L1 (2-acylglycerophosphotidate, n-C18:0), EC 3.1.1.5
   1-octadecanoyl-sn-glycerol 3-phosphate + Water → Glycerol 3-phosphate + proton + octadecanoate (n-C18:0)  (cytosol)
   Genes: U51_RS16090 or U51_RS13190

59. glycerol-3-phosphate acyltransferase (C18:1), EC 2.3.1.15
   Glycerol 3-phosphate + cis-octadec-11-enoyl-[acyl-carrier protein] (n-C18:1) → 1-octadec-11-enoyl-sn-glycerol 3-phosphate + acyl carrier protein  (cytosol)
   Genes: U51_RS12800 and U51_RS13600

60. 1-octadec-7-enoyl-sn-glycerol 3-phosphate O-acyltransferase (n-C18:1), EC 2.3.1.51
   1-octadec-11-enoyl-sn-glycerol 3-phosphate + cis-octadec-11-enoyl-[acyl-carrier protein] (n-C18:1) → acyl carrier protein + 1,2-dioctadec-11-enoyl-sn-glycerol 3-phosphate  (cytosol)
   Genes: U51_RS15875

61. CDP-diacylglycerol synthetase (n-C18:1), EC 2.7.7.41
   CTP + proton + 1,2-dioctadec-11-enoyl-sn-glycerol 3-phosphate → CDP-1,2-dioctadec-11-enoylglycerol + Diphosphate  (cytosol)
   Genes: U51_RS12990

62. Phosphatidylglycerol synthase (n-C18:1), EC 2.7.8.5
   CDP-1,2-dioctadec-11-enoylglycerol + Glycerol 3-phosphate → CMP + proton + Phosphatidylglycerophosphate (dioctadec-11-enoyl, n-C18:1)  (cytosol)
   Genes: U51_RS13100

63. Lysophospholipase L1 (2-acylglycerophosphotidate, n-C18:1), EC 3.1.1.5
   1-octadec-11-enoyl-sn-glycerol 3-phosphate + Water → Glycerol 3-phosphate + proton + octadecenoate (n-C18:1)  (cytosol)
   Genes: U51_RS16090 or U51_RS13190

64. anteisopentadecanoyl-glycerol-3-phosphate O-acyltransferase, EC 2.3.1.15
   fa4coa,Anteiso-C15:0 CoA Anteisopentadecanoyl-CoA + Glycerol 3-phosphate + proton → 1-anteisopentadecanoyl-sn-glycerol 3-phosphate (12-methyl-tetradecanoyl, anteiso-C15) + Coenzyme A  (cytosol)
   Genes: U51_RS13600 and U51_RS12800

65. anteisopentadecanoyl-1-acylglycerol-3-phosphate O-acyltransferase, EC 2.3.1.51
   1-anteisopentadecanoyl-sn-glycerol 3-phosphate (12-methyl-tetradecanoyl, anteiso-C15) + fa4coa,Anteiso-C15:0 CoA Anteisopentadecanoyl-CoA → Coenzyme A + proton + 1,2-dianteisopentadecanoyl-sn-glycerol 3-phosphate (12-methyl-tetradecanoyl, anteiso-C15)  (cytosol)
   Genes: U51_RS15875

66. anteisopentadecanoyl-phosphatidate cytidylyltransferase, EC 2.7.7.41
   CTP + proton + 1,2-dianteisopentadecanoyl-sn-glycerol 3-phosphate (12-methyl-tetradecanoyl, anteiso-C15) → CDP-1,2-dianteisopentadecanoylglycerol (12-methyl-tetradecanoyl, anteiso-C15) + Diphosphate  (cytosol)
   Genes: U51_RS12990

67. anteisopentadecanoyl-CDPdiacylglycerolsn-glycerol-3-phosphate 3-phosphatidyltransferase, EC 2.7.8.5
   CDP-1,2-dianteisopentadecanoylglycerol (12-methyl-tetradecanoyl, anteiso-C15) + Glycerol 3-phosphate → CMP + proton + Phosphatidylglycerophosphate (12-methyl-tetradecanoyl, anteiso-C15)  (cytosol)
   Genes: U51_RS13100

68. anteisoheptadecanoyl-glycerol-3-phosphate O-acyltransferase, EC 2.3.1.15
   fa12coa,Anteiso-C17:0 CoA Anteisoheptadecanoyl-CoA + Glycerol 3-phosphate → 1-anteisoheptadecanoyl-sn-glycerol 3-phosphate (14-methyl-hexadecanoyl, anteiso-C17) + Coenzyme A  (cytosol)
   Genes: U51_RS13600 and U51_RS12800

69. anteisoheptadecanoyl-1-acylglycerol-3-phosphate O-acyltransferase, EC 2.3.1.51
   1-anteisoheptadecanoyl-sn-glycerol 3-phosphate (14-methyl-hexadecanoyl, anteiso-C17) + fa12coa,Anteiso-C17:0 CoA Anteisoheptadecanoyl-CoA → Coenzyme A + 1,2-dianteisoheptadecanoyl-sn-glycerol 3-phosphate (14-methyl-hexadecanoyl, anteiso-C17)  (cytosol)
   Genes: U51_RS15875

70. anteisoheptadecanoyl-phosphatidate cytidylyltransferase, EC 2.7.7.41
   CTP + proton + 1,2-dianteisoheptadecanoyl-sn-glycerol 3-phosphate (14-methyl-hexadecanoyl, anteiso-C17) → CDP-1,2-dianteisoheptadecanoylglycerol (14-methyl-hexadecanoyl, anteiso-C17) + Diphosphate  (cytosol)
   Genes: U51_RS12990

71. anteisoheptadecanoyl-CDPdiacylglycerolsn-glycerol-3-phosphate 3-phosphatidyltransferase, EC 2.7.8.5
   CDP-1,2-dianteisoheptadecanoylglycerol (14-methyl-hexadecanoyl, anteiso-C17) + Glycerol 3-phosphate → CMP + proton + Phosphatidylglycerophosphate (14-methyl-hexadecanoyl, anteiso-C17)  (cytosol)
   Genes: U51_RS13100

72. anteisoheptadecanoyl-Phosphatidylglycerophosphate phosphohydrolase, EC 3.1.3.27
   Water + Phosphatidylglycerophosphate (14-methyl-hexadecanoyl, anteiso-C17) → Phosphatidylglycerol (14-methyl-hexadecanoyl, anteiso-C17) + hydrogenphosphate  (cytosol)

73. anteisoheptadecanoyl-CDPdiacylglycerol-serine O-phosphatidyltransferase, EC 2.7.8.8
   CDP-1,2-dianteisoheptadecanoylglycerol (14-methyl-hexadecanoyl, anteiso-C17) + L-serine → CMP + proton + Phosphatidylserine (14-methyl-hexadecanoyl, anteiso-C17)  (cytosol)

74. anteisoheptadecanoyl-phosphatidylserine decarboxylase, EC 4.1.1.65
   proton + Phosphatidylserine (14-methyl-hexadecanoyl, anteiso-C17) → Carbon dioxide + Phosphatidylethanolamine (14-methyl-hexadecanoyl, anteiso-C17)  (cytosol)

75. anteisoheptadecanoyl-phosphatidic acid phosphatase, EC 3.1.3.4
   Water + 1,2-dianteisoheptadecanoyl-sn-glycerol 3-phosphate (14-methyl-hexadecanoyl, anteiso-C17) → 1,2-Dianteisoheptadecanoyl-sn-glycerol + hydrogenphosphate  (cytosol)

76. anteisoheptadecanoyl-UDP-glucosyltransferase (monoglucosyl)
   1,2-Dianteisoheptadecanoyl-sn-glycerol + UDPglucose ⇌ proton + Monoglucosyl-1,2 dianteisoheptadecanoylglycerol + UDP  (cytosol)
   Genes: U51_RS11350

77. anteisoheptadecanoyl-UDP-glucosyltransferase (diglucosyl)
   Monoglucosyl-1,2 dianteisoheptadecanoylglycerol + UDPglucose ⇌ Diglucosyl-1,2 dianteisoheptadecanoylglycerol + proton + UDP  (cytosol)
   Genes: U51_RS11350

78. anteisoheptadecanoyl-Diacylglycerol kinase, EC 2.7.1.107
   1,2-Dianteisoheptadecanoyl-sn-glycerol + ATP → ADP + proton + 1,2-dianteisoheptadecanoyl-sn-glycerol 3-phosphate (14-methyl-hexadecanoyl, anteiso-C17)  (cytosol)
   Genes: U51_RS15080

79. isotetradecanoyl-glycerol-3-phosphate O-acyltransferase, EC 2.3.1.15
   Glycerol 3-phosphate + proton + fa1coa,Iso-C14:0 CoA Isotetradecanoyl-CoA → 1-isotetradecanoyl-sn-glycerol 3-phosphate (12-methyl-tridecanoyl, iso-C14) + Coenzyme A  (cytosol)
   Genes: U51_RS13600 and U51_RS12800

80. isotetradecanoyl-1-acylglycerol-3-phosphate O-acyltransferase, EC 2.3.1.51
   1-isotetradecanoyl-sn-glycerol 3-phosphate (12-methyl-tridecanoyl, iso-C14) + fa1coa,Iso-C14:0 CoA Isotetradecanoyl-CoA → Coenzyme A + proton + 1,2-diisotetradecanoyl-sn-glycerol 3-phosphate (12-methyl-tridecanoyl, iso-C14)  (cytosol)
   Genes: U51_RS15875

81. isotetradecanoyl-phosphatidate cytidylyltransferase, EC 2.7.7.41
   CTP + proton + 1,2-diisotetradecanoyl-sn-glycerol 3-phosphate (12-methyl-tridecanoyl, iso-C14) → CDP-1,2-diisotetradecanoylglycerol (12-methyl-tridecanoyl, iso-C14) + Diphosphate  (cytosol)
   Genes: U51_RS12990

82. isotetradecanoyl-CDPdiacylglycerolsn-glycerol-3-phosphate 3-phosphatidyltransferase, EC 2.7.8.5
   CDP-1,2-diisotetradecanoylglycerol (12-methyl-tridecanoyl, iso-C14) + Glycerol 3-phosphate → CMP + proton + Phosphatidylglycerophosphate (12-methyltridecanoyl, iso-C14)  (cytosol)
   Genes: U51_RS13100

Subsystem: Glycerophospholipid metabolism